One subsystem of IAI1 (AuReMe/MeneVal), a genome-scale metabolic model of an organism or community that the file does not name: 4 reactions and 7 genes.

reaction | equation | compartment | EC | gene rule | PMID
manno(fructo)kinase | β-D-fructofuranose + ATP -> H+ + β-D-fructofuranose 6-phosphate + ADP | cytosol | - | (ECIAI1_2427) or (ECIAI1_0394) | -
glucosephosphate isomerase | D-glucopyranose 6-phosphate <-> β-D-fructofuranose 6-phosphate | cytosol | - | ECIAI1_4250 | -
glucose-1-phosphate uridylyltransferase | α-D-glucopyranose 1-phosphate + H+ + UTP <-> UDP-α-D-glucose + diphosphate | cytosol | - | (ECIAI1_1256) or (ECIAI1_2116) | -
phosphoglucomutase | α-D-glucopyranose 1-phosphate <-> D-glucopyranose 6-phosphate | cytosol | - | (ECIAI1_0667) or (ECIAI1_3324) | -

Genes: ECIAI1_2427, ECIAI1_0394, ECIAI1_1256, ECIAI1_2116, ECIAI1_4250, ECIAI1_0667, ECIAI1_3324

Subsystem: sucrose degradation II (sucrose synthase)